# Cardiolipin Biosynthesis CL(20:3(11Z,14Z,17Z)/16:0/20:2(11Z,14Z)/16:0) (SMP0233369)

Organism: Homo sapiens
Category: Metabolite Pathway / Metabolic

## Reactions among these elements
1. Dihydroxyacetone phosphate + NADH => Glycerol 3-phosphate + NAD; catalyst: Glycerol-3-phosphate dehydrogenase [NAD(+)], cytoplasmic (GPD1)

## Proteins
Glycerol-3-phosphate dehydrogenase [NAD(+)], cytoplasmic (GPD1, P21695); 1-Acyl-sn-glycerol-3-phosphate acyltransferase epsilon (AGPAT5, Q9NUQ2); Phosphatidate cytidylyltransferase 2 (CDS2, O95674); CDP-diacylglycerol--glycerol-3-phosphate 3-phosphatidyltransferase, mitochondrial (PGS1, Q32NB8); Phosphatidylglycerophosphatase and protein-tyrosine phosphatase 1 (PTPMT1, Q8WUK0); Cardiolipin synthase (CRLS1, Q9UJA2); Glycerol-3-phosphate acyltransferase

## Genes in the diagram
GPAM

## Metabolites
Coenzyme A; Cytidine monophosphate; Cytidine triphosphate; Dihydroxyacetone phosphate; Eicosatrienoyl-CoA; Glycerol 3-phosphate; Hydrogen Ion; NAD; NADH; PG(16:0/16:0); Phosphate; Pyrophosphate; Water

## Description
Cardiolipin (CL) is an important component of the inner mitochondrial membrane where it constitutes about 20% of the total lipid composition. It is essential for the optimal function of numerous enzymes that are involved in mitochondrial energy metabolism (Wikipedia). Cardiolipin biosynthesis occurs mainly in the mitochondria, but there also exists an alternative synthesis route for CDP-diacylglycerol that takes place in the endoplasmic reticulum. This second route may supplement this pathway. All membrane-localized enzymes are coloured dark green in the image. First, dihydroxyacetone phosphate (or glycerone phosphate) from glycolysis is used by the cytosolic enzyme glycerol-3-phosphate dehydrogenase [NAD(+)] to synthesize sn-glycerol 3-phosphate. Second, the mitochondrial outer membrane enzyme glycerol-3-phosphate acyltransferase esterifies an acyl-group to the sn-1 position of sn-glycerol 3-phosphate to form 1-acyl-sn-glycerol 3-phosphate (lysophosphatidic acid or LPA). Third, the enzyme 1-acyl-sn-glycerol-3-phosphate acyltransferase converts LPA into phosphatidic acid (PA or 1,2-diacyl-sn-glycerol 3-phosphate) by esterifying an acyl-group to the sn-2 position of the glycerol backbone. PA is then transferred to the inner mitochondrial membrane to continue cardiolipin synthesis. Fourth, magnesium-dependent phosphatidate cytidylyltransferase catalyzes the conversion of PA into CDP-diacylglycerol. Fifth, CDP-diacylglycerol--glycerol-3-phosphate 3-phosphatidyltransferase synthesizes phosphatidylglycerophosphate (PGP). Sixth, phosphatidylglycerophosphatase and protein-tyrosine phosphatase dephosphorylates PGP to form phosphatidylglycerol (PG). Last, cardiolipin synthase catalyzes the synthesis of cardiolipin by transferring a phosphatidyl group from a second CDP-diacylglycerol to PG. It requires a divalent metal cation cofactor.

## References
PMID 16678169, PMID 21173190, PMID 22409430, PMID 18238778, PMID 16460752, PMID 24549054, PMID 7772607, PMID 14702039, PMID 17974005